Alternate Carbon Metabolism in an organism or community that the file does not name
Subsystem of iRC1080 (opencobra/m_model_collection), a genome-scale metabolic model of an organism or community that the file does not name. It holds 9 reactions and 10 genes.
The model file names no subsystems; reactions are grouped by the subsystem or pathway that their identifiers have in BiGG, VMH, KEGG or MetaCyc, so a group may be only a fragment of its pathway.

reaction | equation | compartment | EC | gene rule | PMID
G6PDA: D-glucosamine-6-phosphate aminohydrolase (ketol isomerizing) | H2O + D-Glucosamine 6-phosphate <-> beta-D-Fructose 6-phosphate + Ammonium | cytosol | 3.5.99.6 | CRv4_Au5.s1.g1656.t1 [CRv4_Au5_DOT_s1_DOT_g1656_DOT_t1] | -
ALCD19: alcohol dehydrogenase (glycerol, NAD) | H+ + NADH + D-Glyceraldehyde <-> Glycerol + NAD+ | cytosol | 1.1.1.21, 1.1.1.72 | CRv4_Au5.s2.g9414.t1 [CRv4_Au5_DOT_s2_DOT_g9414_DOT_t1] | -
GLYK: glycerol kinase | Glycerol + ATP -> Glycerol 3-phosphate + H+ + ADP | cytosol | 2.7.1.30 | CRv4_Au5.s4.g11760.t1 [CRv4_Au5_DOT_s4_DOT_g11760_DOT_t1] | -
G3PD2: glycerol-3-phosphate dehydrogenase [NAD(P)] | H+ + NADPH + Dihydroxyacetone phosphate <-> Glycerol 3-phosphate + NADP+ | chloroplast | 1.1.1.94 | CRv4_Au5.s2.g9247.t1 [CRv4_Au5_DOT_s2_DOT_g9247_DOT_t1] | -
GLYTA: glycine transaminase | Glyoxylate + L-Glutamate -> Glycine + 2-Oxoglutarate | mitochondria | 2.6.1.4, 2.6.1.44 | CRv4_Au5.s1.g1073.t1 [CRv4_Au5_DOT_s1_DOT_g1073_DOT_t1] or CRv4_Au5.s10.g680.t1 [CRv4_Au5_DOT_s10_DOT_g680_DOT_t1] or CRv4_Au5.s6.g13094.t1 [CRv4_Au5_DOT_s6_DOT_g13094_DOT_t1] | -
DRBK: ribokinase (deoxyribose) | Deoxyribose + ATP -> 2-Deoxy-D-ribose 5-phosphate + H+ + ADP | cytosol | 2.7.1.15 | CRv4_Au5.s10.g143.t1 [CRv4_Au5_DOT_s10_DOT_g143_DOT_t1] | -
PPM: phosphopentomutase | alpha-D-Ribose 1-phosphate <-> alpha-D-Ribose 5-phosphate | cytosol | 5.4.2, 5.4.2.2, 5.4.2.7 | CRv4_Au5.s1.g1224.t1 [CRv4_Au5_DOT_s1_DOT_g1224_DOT_t1] or CRv4_Au5.s13.g5035.t2 [CRv4_Au5_DOT_s13_DOT_g5035_DOT_t2] | -
RBK: Ribokinase (ribose) | D-Ribose + ATP -> alpha-D-Ribose 5-phosphate + H+ + ADP | cytosol | 2.7.1.15 | CRv4_Au5.s10.g143.t1 [CRv4_Au5_DOT_s10_DOT_g143_DOT_t1] | -
PCNO: propanoyl-CoA:NADP+ 2-oxidoreductase | Propanoyl-CoA + NADP+ <-> NADPH + H+ + Propenoyl-CoA | cytosol | 1.3.1.-, 1.3.1.84 | - | -

Genes: CRv4_Au5.s1.g1656.t1, CRv4_Au5.s2.g9414.t1, CRv4_Au5.s4.g11760.t1, CRv4_Au5.s2.g9247.t1, CRv4_Au5.s1.g1073.t1, CRv4_Au5.s10.g680.t1, CRv4_Au5.s6.g13094.t1, CRv4_Au5.s10.g143.t1, CRv4_Au5.s1.g1224.t1, CRv4_Au5.s13.g5035.t2